Model Exported from COBRA Toolbox (hongzhonglu/yeast_GEM_multi_omics_analysis): Transport [erm, gm]
Organism: Saccharomyces cerevisiae S288C
32 reactions and 2 genes.

reaction | equation | compartment | EC | gene rule | PMID
r_3789: diglyceride (1-16:0, 2-16:1) transport, ER membrane-Golgi membrane | diglyceride (1-16:0, 2-16:1) (s_2967) <-> diglyceride (1-16:0, 2-16:1) (s_2996) | cytoplasm | - | - | -
r_3790: diglyceride (1-16:1, 2-16:1) transport, ER membrane-Golgi membrane | diglyceride (1-16:1, 2-16:1) (s_2969) <-> diglyceride (1-16:1, 2-16:1) (s_3000) | cytoplasm | - | - | -
r_3791: diglyceride (1-18:0, 2-16:1) transport, ER membrane-Golgi membrane | diglyceride (1-18:0, 2-16:1) (s_2971) <-> diglyceride (1-18:0, 2-16:1) (s_3004) | cytoplasm | - | - | -
r_3792: diglyceride (1-18:1, 2-16:1) transport, ER membrane-Golgi membrane | diglyceride (1-18:1, 2-16:1) (s_2973) <-> diglyceride (1-18:1, 2-16:1) (s_3008) | cytoplasm | - | - | -
r_3793: diglyceride (1-16:0, 2-18:1) transport, ER membrane-Golgi membrane | diglyceride (1-16:0, 2-18:1) (s_2968) <-> diglyceride (1-16:0, 2-18:1) (s_2998) | cytoplasm | - | - | -
r_3794: diglyceride (1-16:1, 2-18:1) transport, ER membrane-Golgi membrane | diglyceride (1-16:1, 2-18:1) (s_2970) <-> diglyceride (1-16:1, 2-18:1) (s_3002) | cytoplasm | - | - | -
r_3795: diglyceride (1-18:0, 2-18:1) transport, ER membrane-Golgi membrane | diglyceride (1-18:0, 2-18:1) (s_2972) <-> diglyceride (1-18:0, 2-18:1) (s_3006) | cytoplasm | - | - | -
r_3796: diglyceride (1-18:1, 2-18:1) transport, ER membrane-Golgi membrane | diglyceride (1-18:1, 2-18:1) (s_2974) <-> diglyceride (1-18:1, 2-18:1) (s_3010) | cytoplasm | - | - | -
r_3797: phosphatidate (1-16:0, 2-16:1) transport, ER membrane-Golgi membrane | phosphatidate (1-16:0, 2-16:1) (s_2954) <-> phosphatidate (1-16:0, 2-16:1) (s_2993) | cytoplasm | - | - | -
r_3798: phosphatidate (1-16:1, 2-16:1) transport, ER membrane-Golgi membrane | phosphatidate (1-16:1, 2-16:1) (s_2956) <-> phosphatidate (1-16:1, 2-16:1) (s_2999) | cytoplasm | - | - | -
r_3799: phosphatidate (1-18:0, 2-16:1) transport, ER membrane-Golgi membrane | phosphatidate (1-18:0, 2-16:1) (s_2958) <-> phosphatidate (1-18:0, 2-16:1) (s_3003) | cytoplasm | - | - | -
r_3800: phosphatidate (1-18:1, 2-16:1) transport, ER membrane-Golgi membrane | phosphatidate (1-18:1, 2-16:1) (s_2960) <-> phosphatidate (1-18:1, 2-16:1) (s_3007) | cytoplasm | - | - | -
r_3801: phosphatidate (1-16:0, 2-18:1) transport, ER membrane-Golgi membrane | phosphatidate (1-16:0, 2-18:1) (s_2955) <-> phosphatidate (1-16:0, 2-18:1) (s_2997) | cytoplasm | - | - | -
r_3802: phosphatidate (1-16:1, 2-18:1) transport, ER membrane-Golgi membrane | phosphatidate (1-16:1, 2-18:1) (s_2957) <-> phosphatidate (1-16:1, 2-18:1) (s_3001) | cytoplasm | - | - | -
r_3803: phosphatidate (1-18:0, 2-18:1) transport, ER membrane-Golgi membrane | phosphatidate (1-18:0, 2-18:1) (s_2959) <-> phosphatidate (1-18:0, 2-18:1) (s_3005) | cytoplasm | - | - | -
r_3804: phosphatidate (1-18:1, 2-18:1) transport, ER membrane-Golgi membrane | phosphatidate (1-18:1, 2-18:1) (s_2961) <-> phosphatidate (1-18:1, 2-18:1) (s_3009) | cytoplasm | - | - | -
r_3805: 1-phosphatidyl-1D-myo-inositol (1-16:0, 2-16:1) transport, ER membrane-Golgi membrane | 1-phosphatidyl-1D-myo-inositol (1-16:0, 2-16:1) (s_3118) <-> 1-phosphatidyl-1D-myo-inositol (1-16:0, 2-16:1) (s_3358) | cytoplasm | - | - | -
r_3806: 1-phosphatidyl-1D-myo-inositol (1-16:1, 2-16:1) transport, ER membrane-Golgi membrane | 1-phosphatidyl-1D-myo-inositol (1-16:1, 2-16:1) (s_3119) <-> 1-phosphatidyl-1D-myo-inositol (1-16:1, 2-16:1) (s_3362) | cytoplasm | - | - | -
r_3807: 1-phosphatidyl-1D-myo-inositol (1-18:0, 2-16:1) transport, ER membrane-Golgi membrane | 1-phosphatidyl-1D-myo-inositol (1-18:0, 2-16:1) (s_3120) <-> 1-phosphatidyl-1D-myo-inositol (1-18:0, 2-16:1) (s_3364) | cytoplasm | - | - | -
r_3808: 1-phosphatidyl-1D-myo-inositol (1-18:1, 2-16:1) transport, ER membrane-Golgi membrane | 1-phosphatidyl-1D-myo-inositol (1-18:1, 2-16:1) (s_3121) <-> 1-phosphatidyl-1D-myo-inositol (1-18:1, 2-16:1) (s_3366) | cytoplasm | - | - | -
r_3809: 1-phosphatidyl-1D-myo-inositol (1-16:0, 2-18:1) transport, ER membrane-Golgi membrane | 1-phosphatidyl-1D-myo-inositol (1-16:0, 2-18:1) (s_3122) <-> 1-phosphatidyl-1D-myo-inositol (1-16:0, 2-18:1) (s_3368) | cytoplasm | - | - | -
r_3810: 1-phosphatidyl-1D-myo-inositol (1-16:1, 2-18:1) transport, ER membrane-Golgi membrane | 1-phosphatidyl-1D-myo-inositol (1-16:1, 2-18:1) (s_3123) <-> 1-phosphatidyl-1D-myo-inositol (1-16:1, 2-18:1) (s_3370) | cytoplasm | - | - | -
r_3811: 1-phosphatidyl-1D-myo-inositol (1-18:0, 2-18:1) transport, ER membrane-Golgi membrane | 1-phosphatidyl-1D-myo-inositol (1-18:0, 2-18:1) (s_3124) <-> 1-phosphatidyl-1D-myo-inositol (1-18:0, 2-18:1) (s_3372) | cytoplasm | - | - | -
r_3812: 1-phosphatidyl-1D-myo-inositol (1-18:1, 2-18:1) transport, ER membrane-Golgi membrane | 1-phosphatidyl-1D-myo-inositol (1-18:1, 2-18:1) (s_3125) <-> 1-phosphatidyl-1D-myo-inositol (1-18:1, 2-18:1) (s_3374) | cytoplasm | - | - | -
r_3813: phosphatidyl-L-serine (1-16:0, 2-16:1) transport, ER membrane-Golgi membrane | phosphatidyl-L-serine (1-16:0, 2-16:1) (s_3109) <-> phosphatidyl-L-serine (1-16:0, 2-16:1) (s_3145) | cytoplasm | - | NEO1 or DNF3 | -
r_3814: phosphatidyl-L-serine (1-16:1, 2-16:1) transport, ER membrane-Golgi membrane | phosphatidyl-L-serine (1-16:1, 2-16:1) (s_3110) <-> phosphatidyl-L-serine (1-16:1, 2-16:1) (s_3149) | cytoplasm | - | NEO1 or DNF3 | -
r_3815: phosphatidyl-L-serine (1-18:0, 2-16:1) transport, ER membrane-Golgi membrane | phosphatidyl-L-serine (1-18:0, 2-16:1) (s_3111) <-> phosphatidyl-L-serine (1-18:0, 2-16:1) (s_3151) | cytoplasm | - | NEO1 or DNF3 | -
r_3816: phosphatidyl-L-serine (1-18:1, 2-16:1) transport, ER membrane-Golgi membrane | phosphatidyl-L-serine (1-18:1, 2-16:1) (s_3112) <-> phosphatidyl-L-serine (1-18:1, 2-16:1) (s_3153) | cytoplasm | - | NEO1 or DNF3 | -
r_3817: phosphatidyl-L-serine (1-16:0, 2-18:1) transport, ER membrane-Golgi membrane | phosphatidyl-L-serine (1-16:0, 2-18:1) (s_3113) <-> phosphatidyl-L-serine (1-16:0, 2-18:1) (s_3155) | cytoplasm | - | NEO1 or DNF3 | -
r_3818: phosphatidyl-L-serine (1-16:1, 2-18:1) transport, ER membrane-Golgi membrane | phosphatidyl-L-serine (1-16:1, 2-18:1) (s_3114) <-> phosphatidyl-L-serine (1-16:1, 2-18:1) (s_3157) | cytoplasm | - | NEO1 or DNF3 | -
r_3819: phosphatidyl-L-serine (1-18:0, 2-18:1) transport, ER membrane-Golgi membrane | phosphatidyl-L-serine (1-18:0, 2-18:1) (s_3115) <-> phosphatidyl-L-serine (1-18:0, 2-18:1) (s_3159) | cytoplasm | - | NEO1 or DNF3 | -
r_3820: phosphatidyl-L-serine (1-18:1, 2-18:1) transport, ER membrane-Golgi membrane | phosphatidyl-L-serine (1-18:1, 2-18:1) (s_3116) <-> phosphatidyl-L-serine (1-18:1, 2-18:1) (s_3161) | cytoplasm | - | NEO1 or DNF3 | -

Genes: NEO1, DNF3